Path2Models BMID000000142470: Citrate cycle (TCA cycle)
Organism: Oscillatoria nigro-viridis PCC 7112
24 reactions and 18 genes.
The model assigns no subsystems; reactions are grouped by the KEGG pathway of their KEGG reaction, so a group may be only a fragment of its pathway. Arrows are two-way because the pipeline did not curate directions.

1. oxalosuccinate carboxy-lyase (2-oxoglutarate-forming), EC 1.1.1.41, 1.1.1.42, 4.1.1.-
   H(+) + oxalatosuccinate(3-) <=> CO(2) + 2-oxoglutarate  (intracellular)
   Genes: Osc7112_4387

2. Isocitrate:NAD+ oxidoreductase (decarboxylating), EC 1.1.1.286, 1.1.1.41
   NAD(+) + isocitrate(3-) <=> NADH(2-) + CO(2) + 2-oxoglutarate  (intracellular)
   Genes: Osc7112_4387

3. 2-oxoglutarate:ferredoxin oxidoreductase (decarboxylating), EC 1.2.7.3
   2 H(+) + CO(2) + 2 reduced ferredoxin + succinyl-CoA(5-) <=> CoA + 2 oxidized ferredoxin + 2-oxoglutarate  (intracellular)
   Genes: Osc7112_6179

4. R00621, EC 1.2.4.2
   2 H(+) + 2-oxoglutarate + Thiamine diphosphate <=> CO(2) + 3-Carboxy-1-hydroxypropyl-ThPP  (intracellular)
   Genes: Osc7112_6179

5. R03316, EC 1.2.4.2
   [Dihydrolipoyllysine-residue succinyltransferase] S-succinyldihydrolipoyllysine + Thiamine diphosphate <=> 3-Carboxy-1-hydroxypropyl-ThPP + Enzyme N6-(lipoyl)lysine  (intracellular)
   Genes: Osc7112_6179

6. R03270, EC 1.2.4.1
   H(+) + [Dihydrolipoyllysine-residue acetyltransferase] S-acetyldihydrolipoyllysine + Thiamine diphosphate <=> 2-Hydroxyethyl-ThPP + Enzyme N6-(lipoyl)lysine  (intracellular)
   Genes: Osc7112_1793 or Osc7112_5125 or Osc7112_6078 or Osc7112_6179

7. pyruvate:thiamin diphosphate acetaldehydetransferase (decarboxylating), EC 1.2.4.1, 2.2.1.6, 4.1.1.1
   H(+) + H(+) + pyruvate + Thiamine diphosphate <=> CO(2) + 2-Hydroxyethyl-ThPP  (intracellular)
   Genes: Osc7112_1793 or Osc7112_5125 or Osc7112_0128 or Osc7112_0955 or Osc7112_0990 or Osc7112_6078 or Osc7112_6179

8. pyruvate:ferredoxin 2-oxidoreductase (CoA-acetylating), EC 1.2.7.-, 1.2.7.1
   H(+) + CO(2) + reduced ferredoxin + acetyl-CoA(4-) <=> CoA + oxidized ferredoxin + pyruvate  (intracellular)
   Genes: Osc7112_1793 or Osc7112_5125 or Osc7112_5387 or Osc7112_6078 or Osc7112_6179 or Osc7112_1447

9. ATP:oxaloacetate carboxy-lyase (transphosphorylating;phosphoenolpyruvate-forming), EC 4.1.1.49
   CO(2) + ADP + phosphoenolpyruvate <=> ATP + oxaloacetate  (intracellular)
   Genes: Osc7112_0330

10. acetyl-CoA:oxaloacetate C-acetyltransferase (thioester-hydrolysing), EC 2.3.3.1, 2.3.3.3, 4.1.3.7
   H2O + acetyl-CoA(4-) + oxaloacetate <=> H(+) + CoA + citrate  (intracellular)
   Genes: Osc7112_2264

11. citrate hydro-lyase (cis-aconitate-forming), EC 4.2.1.3, 4.2.1.4
   H2O + cis-aconitate(3-) <=> citrate  (intracellular)
   Genes: Osc7112_4591

12. acetyl-CoA:oxaloacetate C-acetyltransferase [(pro-S)-carboxymethyl-forming, ADP-phosphorylating], EC 2.3.3.8, 4.1.3.6
   CoA + citrate + ATP <=> acetyl-CoA(4-) + oxaloacetate + ADP + phosphate  (intracellular)
   Genes: Osc7112_2264

13. acetyl-CoA:enzyme N6-(dihydrolipoyl)lysine S-acetyltransferase, EC 2.3.1.12
   dihydrolipoylprotein + acetyl-CoA(4-) <=> CoA + [Dihydrolipoyllysine-residue acetyltransferase] S-acetyldihydrolipoyllysine  (intracellular)
   Genes: Osc7112_6078 or Osc7112_1793 or Osc7112_5125 or Osc7112_6179

14. (S)-malate:NAD+ oxidoreductase, EC 1.1.1.299, 1.1.1.37, 1.1.1.38
   H(+) + NADH(2-) + oxaloacetate <=> NAD(+) + (S)-malate  (intracellular)
   Genes: Osc7112_4586

15. enzyme N6-(dihydrolipoyl)lysine:NAD+ oxidoreductase, EC 1.8.1.4
   H(+) + NADH(2-) + Enzyme N6-(lipoyl)lysine <=> dihydrolipoylprotein + NAD(+)  (intracellular)
   Genes: Osc7112_6179 or Osc7112_1793 or Osc7112_5125 or Osc7112_6078

16. succinyl-CoA:enzyme N6-(dihydrolipoyl)lysine S-succinyltransferase, EC 2.3.1.61
   dihydrolipoylprotein + succinyl-CoA(5-) <=> CoA + [Dihydrolipoyllysine-residue succinyltransferase] S-succinyldihydrolipoyllysine  (intracellular)
   Genes: Osc7112_6179

17. GTP:oxaloacetate carboxy-lyase (adding GTP;phosphoenolpyruvate-forming), EC 4.1.1.32
   H(+) + oxaloacetate + GTP <=> CO(2) + GDP(2-) + phosphoenolpyruvate  (intracellular)
   Genes: Osc7112_0330

18. ITP:oxaloacetate carboxy-lyase (adding ITP; phosphoenolpyruvate-forming), EC 4.1.1.32, 4.1.1.49
   H(+) + CO(2) + phosphoenolpyruvate + IDP <=> ITP(3-) + oxaloacetate  (intracellular)
   Genes: Osc7112_0330

19. Succinate:CoA ligase (IDP-forming), EC 6.2.1.4
   H(+) + phosphate + IDP + succinyl-CoA(5-) <=> CoA + succinate(2-) + ITP(3-)  (intracellular)
   Genes: Osc7112_3679 or Osc7112_3680

20. Succinate:CoA ligase (ADP-forming), EC 6.2.1.4, 6.2.1.5
   ADP + phosphate + succinyl-CoA(5-) <=> CoA + succinate(2-) + ATP  (intracellular)
   Genes: Osc7112_3679 or Osc7112_3680

21. Succinate:CoA ligase (GDP-forming), EC 6.2.1.4
   H(+) + CoA + succinate(2-) + GTP <=> GDP(2-) + phosphate + succinyl-CoA(5-)  (intracellular)
   Genes: Osc7112_3679 or Osc7112_3680

22. Succinate:ubiquinone oxidoreductase, EC 1.3.5.1
   succinate(2-) + Ubiquinone <=> Ubiquinol + fumarate(2-)  (intracellular)
   Genes: Osc7112_0753 or Osc7112_3332

23. Isocitrate:NADP+ oxidoreductase, EC 1.1.1.42
   H(+) + oxalatosuccinate(3-) + NADPH <=> NADP(+) + isocitrate(3-)  (intracellular)
   Genes: Osc7112_4387

24. isocitrate hydro-lyase (cis-aconitate-forming), EC 4.2.1.3
   H2O + cis-aconitate(3-) <=> isocitrate(3-)  (intracellular)
   Genes: Osc7112_4591